# Biosynthesis of secondary metabolites - Erigeron canadensis (horseweed) (part 5 of 5)
KEGG pathway ecad01110
Organism: Erigeron canadensis (horseweed) (Eukaryotes > Plants > Eudicots > Daisy family)
Projected from a reference pathway through KEGG orthologs, so not all of it need apply to this organism.

Further reactions:
Pentahydroxyflavanone <=> Dihydromyricetin. Pentahydroxyflavanone + 2-Oxoglutarate + Oxygen <=> Dihydromyricetin + Succinate + CO2 (R05039, EC 1.14.11.9). Catalysed by naringenin 3-dioxygenase: 122610074.
Eriodictyol <=> Luteolin. Eriodictyol + [Reduced NADPH---hemoprotein reductase] + Oxygen <=> Luteolin + [Oxidized NADPH---hemoprotein reductase] + 2 H2O (R12279, EC 1.14.19.76). Catalysed by flavone synthase II: 122587139.
Apigenin <=> Luteolin. Apigenin + [Reduced NADPH---hemoprotein reductase] + Oxygen <=> Luteolin + [Oxidized NADPH---hemoprotein reductase] + H2O (R06537, EC 1.14.14.82). Catalysed by flavonoid 3'-monooxygenase: 122579393, 122580625, 122606651.
Naringenin <=> Apigenin. Naringenin + [Reduced NADPH---hemoprotein reductase] + Oxygen <=> Apigenin + [Oxidized NADPH---hemoprotein reductase] + 2 H2O (R12278, EC 1.14.19.76). Catalysed by flavone synthase II: 122587139.
O-Succinyl-L-homoserine <=> Succinate + L-Cystathionine. O-Succinyl-L-homoserine + L-Cysteine <=> L-Cystathionine + Succinate (R03260, EC 2.5.1.48). Catalysed by cystathionine gamma-synthase: 122586603.
Succinate <=> Succinyl-CoA. GTP + Succinate + CoA <=> GDP + Orthophosphate + Succinyl-CoA (R00432, EC 6.2.1.4). Catalysed by succinyl-CoA synthetase alpha subunit: 122579218; succinyl-CoA synthetase beta subunit: 122591080.
Succinate <=> Succinyl-CoA. ITP + Succinate + CoA <=> IDP + Orthophosphate + Succinyl-CoA (R00727, EC 6.2.1.4). Catalysed by succinyl-CoA synthetase alpha subunit: 122579218; succinyl-CoA synthetase beta subunit: 122591080.
Succinate <=> Fumarate. Quinone + Succinate <=> Hydroquinone + Fumarate (R02164, EC 1.3.5.1). Catalysed by succinate dehydrogenase (ubiquinone) flavoprotein subunit: 122586810; succinate dehydrogenase (ubiquinone) iron-sulfur subunit: 122580063, 122589138, 122598252; succinate dehydrogenase (ubiquinone) cytochrome b560 subunit: 122607899; succinate dehydrogenase (ubiquinone) subunit 4: 122583901.
O-Phospho-L-homoserine <=> L-Cystathionine. O-Phospho-L-homoserine + L-Cysteine <=> L-Cystathionine + Orthophosphate (R13363, EC 2.5.1.160). Catalysed by plant cystathionine gamma-synthase: 122586603.
L-Threonine <=> Glycine. L-Threonine <=> Glycine + Acetaldehyde (R00751, EC 4.1.2.48). Catalysed by threonine aldolase: 122603234.
L-Threonine <=> 2-Oxobutanoate. L-Threonine <=> 2-Oxobutanoate + Ammonia (R00996, EC 4.3.1.19). Catalysed by threonine dehydratase: 122582306, 122583673, 122583674, 122602830.
Daidzein <=> 2'-Hydroxydaidzein. Daidzein + [Reduced NADPH---hemoprotein reductase] + Oxygen <=> 2'-Hydroxydaidzein + [Oxidized NADPH---hemoprotein reductase] + H2O (R06606, EC 1.14.14.90). Catalysed by isoflavone/4'-methoxyisoflavone 2'-hydroxylase: 122580573, 122586673, 122586677, 122608068.
Pseudobaptigenin <=> 2',7-Dihydroxy-4',5'-methylenedioxyisoflavone. Pseudobaptigenin + [Reduced NADPH---hemoprotein reductase] + Oxygen <=> 2',7-Dihydroxy-4',5'-methylenedioxyisoflavone + [Oxidized NADPH---hemoprotein reductase] + H2O (R07746, EC 1.14.14.90). Catalysed by isoflavone/4'-methoxyisoflavone 2'-hydroxylase: 122580573, 122586673, 122586677, 122608068.
Abscisate <=> 8'-Hydroxyabscisate. Abscisate + [Reduced NADPH---hemoprotein reductase] + Oxygen <=> 8'-Hydroxyabscisate + [Oxidized NADPH---hemoprotein reductase] + H2O (R07202, EC 1.14.14.137). Catalysed by (+)-abscisic acid 8'-hydroxylase: 122578162, 122579841, 122592593, 122599888, 122606492.
dTDP-L-rhamnose <=> dTDP-4-oxo-6-deoxy-D-glucose. dTDP-L-rhamnose + NADP+ <=> dTDP-4-oxo-6-deoxy-D-glucose + NADPH + H+ (R08935, EC 1.1.1.-). Catalysed by 3,5-epimerase/4-reductase: 122600769.
(6E)-8-Hydroxygeraniol <=> (6E)-8-Oxogeranial. (6E)-8-Hydroxygeraniol + 2 NADP+ <=> (6E)-8-Oxogeranial + 2 NADPH + 2 H+ (R08499, EC 1.1.1.324). Catalysed by 8-hydroxygeraniol dehydrogenase: 122596050, 122602767, 122603005, 122603035, 122603360, 122603475, 122603917.
Geranyl diphosphate <=> all-trans-Nonaprenyl diphosphate. Geranyl diphosphate + 7 Isopentenyl diphosphate <=> all-trans-Nonaprenyl diphosphate + 7 Diphosphate (R09250, EC 2.5.1.84). Catalysed by all-trans-nonaprenyl-diphosphate synthase: 122596409.
delta-Carotene <=> epsilon-Carotene (R07840, EC 5.5.1.18). Catalysed by lycopene epsilon-cyclase: 122599521.
beta-Carotene <=> 9-cis-beta-Carotene (R10282, EC 5.2.1.14). Catalysed by beta-carotene isomerase: 122592089, 122593662, 122609574, 122609577.
9-cis-beta-Carotene <=> 9-cis-10'-Apo-beta-carotenal. 9-cis-beta-Carotene + Oxygen <=> 9-cis-10'-Apo-beta-carotenal + beta-Ionone (R10557, EC 1.13.11.68). Catalysed by 9-cis-beta-carotene 9',10'-cleaving dioxygenase: 122602226.
9-cis-10'-Apo-beta-carotenal <=> Carlactone. 9-cis-10'-Apo-beta-carotenal + 2 Oxygen <=> Carlactone + (2E,4E,6E)-7-Hydroxy-4-methylhepta-2,4,6-trienal (R10558, EC 1.13.11.69). Catalysed by carlactone synthase / all-trans-10'-apo-beta-carotenal 13,14-cleaving dioxygenase: 122583226, 122583924, 122586050.
Links Echinenone and 3'-Hydroxyechinenone. Echinenone + 2 Reduced ferredoxin + H+ + Oxygen <=> 3'-Hydroxyechinenone + 2 Oxidized ferredoxin + H2O (R07561, EC 1.14.15.24). Catalysed by beta-carotene 3-hydroxylase: 122587205.
Links 3'-Hydroxyechinenone and Adonixanthin. 3'-Hydroxyechinenone + 2 Reduced ferredoxin + H+ + Oxygen <=> Adonixanthin + 2 Oxidized ferredoxin + H2O (R07569, EC 1.14.15.24). Catalysed by beta-carotene 3-hydroxylase: 122587205.
Echinenone <=> 3-Hydroxyechinenone. Echinenone + 2 Reduced ferredoxin + H+ + Oxygen <=> 3-Hydroxyechinenone + 2 Oxidized ferredoxin + H2O (R07562, EC 1.14.15.24). Catalysed by beta-carotene 3-hydroxylase: 122587205.
3-Hydroxyechinenone <=> Adonixanthin. 3-Hydroxyechinenone + 2 Reduced ferredoxin + H+ + Oxygen <=> Adonixanthin + 2 Oxidized ferredoxin + H2O (R07570, EC 1.14.15.24). Catalysed by beta-carotene 3-hydroxylase: 122587205.
Violaxanthin <=> Capsorubin (R07320, EC 5.3.99.8). Catalysed by capsanthin/capsorubin synthase: 122585312.
Antheraxanthin <=> Capsanthin (R07321, EC 5.3.99.8). Catalysed by capsanthin/capsorubin synthase: 122585312.
Dihydrokaempferol <=> Taxifolin. Dihydrokaempferol + [Reduced NADPH---hemoprotein reductase] + Oxygen <=> Taxifolin + [Oxidized NADPH---hemoprotein reductase] + H2O (R03124, EC 1.14.14.82). Catalysed by flavonoid 3'-monooxygenase: 122579393, 122580625, 122606651.
Dihydrokaempferol <=> Kaempferol. Dihydrokaempferol + 2-Oxoglutarate + Oxygen <=> Kaempferol + Succinate + CO2 + H2O (R03126, EC 1.14.20.6). Catalysed by flavonol synthase: 122587212.
Kaempferol <=> Quercetin. Kaempferol + [Reduced NADPH---hemoprotein reductase] + Oxygen <=> Quercetin + [Oxidized NADPH---hemoprotein reductase] + H2O (R06538, EC 1.14.14.82). Catalysed by flavonoid 3'-monooxygenase: 122579393, 122580625, 122606651.
Kaempferol 3-O-glucoside <=> Kaempferol-3-O-rutinoside. Kaempferol 3-O-glucoside + UDP-L-rhamnose <=> Kaempferol-3-O-rutinoside + UDP (R12046, EC 2.4.1.159). Catalysed by flavonol-3-O-glucoside L-rhamnosyltransferase: 122608525.
Kaempferol <=> Kaempferol-3-O-galactoside. Kaempferol + UDP-alpha-D-galactose <=> Kaempferol-3-O-galactoside + UDP (R06808, EC 2.4.1.234). Catalysed by kaempferol 3-O-beta-D-galactosyltransferase: 122591451, 122592550, 122600896.
cis-3,4-Leucopelargonidin <=> Dihydrokaempferol. cis-3,4-Leucopelargonidin + 2-Oxoglutarate + Oxygen <=> Dihydrokaempferol + Succinate + CO2 + H2O (R06540, EC 1.14.20.4). Catalysed by anthocyanidin synthase: 122599614.
Fe-coproporphyrin III <=> Coproporphyrin III. Fe-coproporphyrin III + 2 H+ <=> Coproporphyrin III + Fe2+ (R11329, EC 4.99.1.9). Catalysed by protoporphyrin/coproporphyrin ferrochelatase: 122599299, 122603343, 122607438.
Aminofructose 6-phosphate <=> Iminoerythrose 4-phosphate. Aminofructose 6-phosphate + D-Ribose 5-phosphate <=> Iminoerythrose 4-phosphate + Sedoheptulose 7-phosphate (R06590, EC 2.2.1.1). Catalysed by transketolase: 122579941, 122593721.
Cadaverine <=> 5-Aminopentanal. Cadaverine + H2O + Oxygen <=> 5-Aminopentanal + Ammonia + Hydrogen peroxide (R06740, EC 1.4.3.21). Catalysed by primary-amine oxidase: 122585778, 122588607, 122598555, 122598866, 122600191.
AMP <=> ADP. ADP + H2O <=> AMP + Orthophosphate (R00122, EC 3.6.1.5). Catalysed by apyrase: 122595158; apyrase: 122582871, 122585189, 122585190.
AMP <=> ADP. ATP + AMP <=> 2 ADP (R00127, EC 2.7.4.3). Catalysed by adenylate kinase: 122578550, 122579783, 122588646, 122589646, 122595908, 122605115, 122606888; adenylate kinase: 122580310.
AMP <=> IMP. AMP + H2O <=> IMP + Ammonia (R00181, EC 3.5.4.6). Catalysed by AMP deaminase: 122579526, 122606727, 122607066.
IMP <=> 1-(5'-Phosphoribosyl)-5-formamido-4-imidazolecarboxamide. IMP + H2O <=> 1-(5'-Phosphoribosyl)-5-formamido-4-imidazolecarboxamide (R01127, EC 3.5.4.10). Catalysed by phosphoribosylaminoimidazolecarboxamide formyltransferase / IMP cyclohydrolase: 122586880.
IMP <=> Xanthosine 5'-phosphate. IMP + NAD+ + H2O <=> Xanthosine 5'-phosphate + NADH + H+ (R01130, EC 1.1.1.205). Catalysed by IMP dehydrogenase: 122599748.
Xanthosine 5'-phosphate <=> Xanthine. Xanthosine 5'-phosphate + Diphosphate <=> Xanthine + 5-Phospho-alpha-D-ribose 1-diphosphate (R02142, EC 2.4.2.8). Catalysed by hypoxanthine phosphoribosyltransferase: 122586968.
Xanthosine 5'-phosphate <=> Xanthosine. Xanthosine 5'-phosphate + H2O <=> Xanthosine + Orthophosphate (R02719, EC 3.1.3.5). Catalysed by 5'/3'-nucleotidase: 122595828, 122596203, 122598185.
L-Asparagine <=> L-Aspartate. L-Asparagine + H2O <=> L-Aspartate + Ammonia (R00485, EC 3.5.1.1). Catalysed by L-asparaginase / beta-aspartyl-peptidase: 122578870, 122587010, 122607748.
Sulfate <=> Adenylyl sulfate. ATP + Sulfate <=> Diphosphate + Adenylyl sulfate (R00529, EC 2.7.7.4). Catalysed by 3'-phosphoadenosine 5'-phosphosulfate synthase: 122595115, 122603353.
L-Asparagine <=> L-Aspartate. ATP + L-Aspartate + L-Glutamine + H2O <=> AMP + Diphosphate + L-Asparagine + L-Glutamate (R00578, EC 6.3.5.4). Catalysed by asparagine synthase (glutamine-hydrolysing): 122581152, 122591397, 122606840.
N-Acetylornithine <=> L-Ornithine. N-Acetylornithine + H2O <=> Acetate + L-Ornithine (R00669, EC 3.5.1.14, 3.5.1.16). Catalysed by acetylornithine deacetylase: 122605271; aminoacylase: 122579155, 122584840, 122601374, 122609499.
(S)-Lactate <=> Pyruvate. (S)-Lactate + NAD+ <=> Pyruvate + NADH + H+ (R00703, EC 1.1.1.27). Catalysed by L-lactate dehydrogenase: 122609981.
Ethanol <=> Acetaldehyde. Ethanol + NADP+ <=> Acetaldehyde + NADPH + H+ (R00746, EC 1.1.1.2). Catalysed by alcohol dehydrogenase (NADP+): 122579202, 122582724, 122592456, 122595543.
Ethanol <=> Acetaldehyde. Ethanol + NAD+ <=> Acetaldehyde + NADH + H+ (R00754, EC 1.1.1.1). Catalysed by alcohol dehydrogenase: 122578686, 122602770, 122610686; S-(hydroxymethyl)glutathione dehydrogenase / alcohol dehydrogenase: 122584942, 122585588, 122591303, 122609832; alcohol dehydrogenase class-P: 122578686, 122602770, 122610686, 122578526, 122578527, 122578529, 122578530, 122578531.
5-Phosphoribosylamine <=> 5-Phospho-alpha-D-ribose 1-diphosphate. 5-Phosphoribosylamine + Diphosphate + L-Glutamate <=> L-Glutamine + 5-Phospho-alpha-D-ribose 1-diphosphate + H2O (R01072, EC 2.4.2.14). Catalysed by amidophosphoribosyltransferase: 122601688.
L-Leucine <=> 4-Methyl-2-oxopentanoate. L-Leucine + 2-Oxoglutarate <=> 4-Methyl-2-oxopentanoate + L-Glutamate (R01090, EC 2.6.1.42). Catalysed by branched-chain amino acid aminotransferase: 122601485, 122607720, 122607778, 122609158.
Butanoyl-CoA <=> Crotonoyl-CoA. Butanoyl-CoA + FAD <=> FADH2 + Crotonoyl-CoA (R01175, EC 1.3.3.6, 1.3.8.7). Catalysed by acyl-CoA oxidase: 122587181, 122591147, 122592985, 122595919, 122597286, 122600649, 122604346; acyl-CoA dehydrogenase: 122578256.
L-Asparagine <=> 3-Cyano-L-alanine. L-Asparagine <=> 3-Cyano-L-alanine + H2O (R01267, EC 3.5.5.4, 4.2.1.65). Catalysed by beta-cyano-L-alanine hydratase/nitrilase: 122599842.
Phenyllactate <=> Phenylpyruvate. Phenyllactate + NAD+ <=> Phenylpyruvate + NADH + H+ (R01370, EC 1.1.1.237). Catalysed by hydroxyphenylpyruvate reductase: 122588587, 122595340, 122596024.
Phenyllactate <=> Phenylpyruvate. Phenyllactate + NADP+ <=> Phenylpyruvate + NADPH + H+ (R01371, EC 1.1.1.237). Catalysed by hydroxyphenylpyruvate reductase: 122588587, 122595340, 122596024.
alpha-D-Glucose <=> beta-D-Glucose (R01602, EC 5.1.3.3). Catalysed by aldose 1-epimerase: 122586930, 122588283, 122603310.
beta-D-Glucose <=> beta-D-Glucose 6-phosphate. ATP + beta-D-Glucose <=> ADP + beta-D-Glucose 6-phosphate (R01600, EC 2.7.1.1). Catalysed by hexokinase: 122580277, 122585352, 122595225, 122603147, 122607302.
alpha-D-Glucose <=> alpha-D-Glucose 6-phosphate. ATP + alpha-D-Glucose <=> ADP + alpha-D-Glucose 6-phosphate (R01786, EC 2.7.1.1). Catalysed by hexokinase: 122580277, 122585352, 122595225, 122603147, 122607302.
(S)-3-Hydroxybutanoyl-CoA <=> Acetoacetyl-CoA. (S)-3-Hydroxybutanoyl-CoA + NAD+ <=> Acetoacetyl-CoA + NADH + H+ (R01975, EC 1.1.1.35). Catalysed by enoyl-CoA hydratase/3-hydroxyacyl-CoA dehydrogenase: 122595274, 122599142, 122599397.
2-Hexaprenyl-3-methyl-5-hydroxy-6-methoxy-1,4-benzoquinone <=> Ubiquinone-6. 2-Hexaprenyl-3-methyl-5-hydroxy-6-methoxy-1,4-benzoquinone + S-Adenosyl-L-methionine <=> Ubiquinone-6 + S-Adenosyl-L-homocysteine (R02175, EC 2.1.1.64). Catalysed by polyprenyldihydroxybenzoate methyltransferase / 3-demethylubiquinol 3-O-methyltransferase: 122584743.
N-Acetylornithine <=> N-Acetyl-L-glutamate 5-semialdehyde. N-Acetylornithine + 2-Oxoglutarate <=> N-Acetyl-L-glutamate 5-semialdehyde + L-Glutamate (R02283, EC 2.6.1.11). Catalysed by acetylornithine aminotransferase: 122578310, 122578462.
Cinnamaldehyde <=> Cinnamoyl-CoA. Cinnamaldehyde + CoA + NADP+ <=> Cinnamoyl-CoA + NADPH + H+ (R02506, EC 1.2.1.44). Catalysed by cinnamoyl-CoA reductase: 122588639, 122603184.
(+)-Neomenthol <=> (-)-Menthone. (+)-Neomenthol + NADP+ <=> (-)-Menthone + NADPH + H+ (R02548, EC 1.1.1.208). Catalysed by (+)-neomenthol dehydrogenase: 122578742, 122580008, 122585598, 122590660, 122592203, 122592543, 122593726, 122594194, 122594910, 122594911, 122606860, 122611130.
Prunasin <=> Mandelonitrile. Prunasin + H2O <=> Mandelonitrile + D-Glucose (R02558, EC 3.2.1.21). Catalysed by beta-glucosidase: 122580881, 122588991, 122591249, 122599750, 122606686, 122606943, 122606960; beta-glucosidase: 122579621, 122581029, 122581105, 122588825, 122602898, 122603595, 122608199; beta-glucosidase: 122591215, 122591236, 122595949, 122598957, 122599091, 122599092, 122599292, 122599683, 122600156.
Long-chain acyl-CoA <=> Long-chain fatty acid. Long-chain acyl-CoA + H2O <=> Long-chain fatty acid + CoA (R09450, EC 3.1.2.2). Catalysed by acyl-coenzyme A thioesterase 1/2/4: 122592905, 122593098.
Long-chain acyl-CoA <=> Wax ester (R09474, EC 2.3.1.20). Catalysed by diacylglycerol/phytol O-acyltransferase: 122586580, 122588686, 122603011.
Long-chain acyl-CoA <=> Long-chain alcohol. Long-chain acyl-CoA + 2 NADPH + 2 H+ <=> Long-chain alcohol + 2 NADP+ + CoA (R10104, EC 1.2.1.84). Catalysed by alcohol-forming fatty acyl-CoA reductase: 122581946, 122584694, 122595677, 122605488.
Long-chain alcohol <=> Wax ester. Long-chain acyl-CoA + Long-chain alcohol <=> CoA + Wax ester (R13459, EC 2.3.1.75). Catalysed by long-chain-alcohol O-fatty-acyltransferase: 122580193, 122601982, 122609928.
Tropine <=> Tropinone. Tropine + NADP+ <=> Tropinone + NADPH + H+ (R02832, EC 1.1.1.206). Catalysed by tropinone reductase I: 122586888, 122587078, 122588882, 122595487, 122606987, 122611087, 122611089.
Prunasin <=> Amygdalin. Prunasin + D-Glucose <=> Amygdalin + H2O (R02985, EC 3.2.1.21). Catalysed by beta-glucosidase: 122580881, 122588991, 122591249, 122599750, 122606686, 122606943, 122606960; beta-glucosidase: 122579621, 122581029, 122581105, 122588825, 122602898, 122603595, 122608199; beta-glucosidase: 122591215, 122591236, 122595949, 122598957, 122599091, 122599092, 122599292, 122599683, 122600156.
(S)-3-Hydroxybutanoyl-CoA <=> Crotonoyl-CoA. (S)-3-Hydroxybutanoyl-CoA <=> Crotonoyl-CoA + H2O (R03026, EC 4.2.1.17). Catalysed by enoyl-CoA hydratase: 122587354; enoyl-CoA hydratase/3-hydroxyacyl-CoA dehydrogenase: 122595274, 122599142, 122599397.
(S)-2-Methylbutanoyl-CoA <=> 2-Methylbut-2-enoyl-CoA. (S)-2-Methylbutanoyl-CoA + Acceptor <=> 2-Methylbut-2-enoyl-CoA + Reduced acceptor (R03172, EC 1.3.8.7). Catalysed by acyl-CoA dehydrogenase: 122578256.
Links (S)-2-Methylbutanoyl-CoA and CoA. (S)-2-Methylbutanoyl-CoA + Enzyme N6-(dihydrolipoyl)lysine <=> CoA + [Dihydrolipoyllysine-residue (2-methylpropanoyl)transferase] S-(2-methylbutanoyl)dihydrolipoyllysine (R03174, EC 2.3.1.168). Catalysed by 2-oxoisovalerate dehydrogenase E2 component (dihydrolipoyl transacylase): 122579954.
(R)-3-(4-Hydroxyphenyl)lactate <=> 3-(4-Hydroxyphenyl)pyruvate. (R)-3-(4-Hydroxyphenyl)lactate + NAD+ <=> 3-(4-Hydroxyphenyl)pyruvate + NADH + H+ (R03337, EC 1.1.1.237). Catalysed by hydroxyphenylpyruvate reductase: 122588587, 122595340, 122596024.
(R)-3-(4-Hydroxyphenyl)lactate <=> 3-(4-Hydroxyphenyl)pyruvate. (R)-3-(4-Hydroxyphenyl)lactate + NADP+ <=> 3-(4-Hydroxyphenyl)pyruvate + NADPH + H+ (R03339, EC 1.1.1.237). Catalysed by hydroxyphenylpyruvate reductase: 122588587, 122595340, 122596024.
Lathosterol <=> 5alpha-Cholest-8-en-3beta-ol (R03353, EC 5.3.3.5). Catalysed by cholestenol Delta-isomerase: 122590968.
(3Z)-Phytochromobilin <=> Biliverdin. (3Z)-Phytochromobilin + 2 Oxidized ferredoxin <=> Biliverdin + 2 Reduced ferredoxin (R03678, EC 1.3.7.4). Catalysed by phytochromobilin:ferredoxin oxidoreductase: 122599805.
5-Phosphoribosylamine <=> 5'-Phosphoribosylglycinamide. ATP + 5-Phosphoribosylamine + Glycine <=> ADP + Orthophosphate + 5'-Phosphoribosylglycinamide (R04144, EC 6.3.4.13). Catalysed by phosphoribosylamine---glycine ligase: 122592347.
5'-Phosphoribosylglycinamide <=> 5'-Phosphoribosyl-N-formylglycinamide. 10-Formyltetrahydrofolate + 5'-Phosphoribosylglycinamide <=> Tetrahydrofolate + 5'-Phosphoribosyl-N-formylglycinamide (R04325, EC 2.1.2.2). Catalysed by phosphoribosylglycinamide formyltransferase: 122594871.
5'-Phosphoribosyl-N-formylglycinamide <=> 2-(Formamido)-N1-(5'-phosphoribosyl)acetamidine. ATP + 5'-Phosphoribosyl-N-formylglycinamide + L-Glutamine + H2O <=> ADP + Orthophosphate + 2-(Formamido)-N1-(5'-phosphoribosyl)acetamidine + L-Glutamate (R04463, EC 6.3.5.3). Catalysed by phosphoribosylformylglycinamidine synthase: 122611300.
2-(Formamido)-N1-(5'-phosphoribosyl)acetamidine <=> Aminoimidazole ribotide. ATP + 2-(Formamido)-N1-(5'-phosphoribosyl)acetamidine <=> ADP + Orthophosphate + Aminoimidazole ribotide (R04208, EC 6.3.3.1). Catalysed by phosphoribosylformylglycinamidine cyclo-ligase: 122578092, 122581752.
1-(5-Phospho-D-ribosyl)-5-amino-4-imidazolecarboxylate <=> Aminoimidazole ribotide. 1-(5-Phospho-D-ribosyl)-5-amino-4-imidazolecarboxylate <=> Aminoimidazole ribotide + CO2 (R04209, EC 4.1.1.21). Catalysed by phosphoribosylaminoimidazole carboxylase: 122581774.
1-(5-Phospho-D-ribosyl)-5-amino-4-imidazolecarboxylate <=> 1-(5'-Phosphoribosyl)-5-amino-4-(N-succinocarboxamide)-imidazole. ATP + 1-(5-Phospho-D-ribosyl)-5-amino-4-imidazolecarboxylate + L-Aspartate <=> ADP + Orthophosphate + 1-(5'-Phosphoribosyl)-5-amino-4-(N-succinocarboxamide)-imidazole (R04591, EC 6.3.2.6). Catalysed by phosphoribosylaminoimidazole-succinocarboxamide synthase: 122607379.
1-(5'-Phosphoribosyl)-5-amino-4-(N-succinocarboxamide)-imidazole <=> 1-(5'-Phosphoribosyl)-5-amino-4-imidazolecarboxamide. 1-(5'-Phosphoribosyl)-5-amino-4-(N-succinocarboxamide)-imidazole <=> Fumarate + 1-(5'-Phosphoribosyl)-5-amino-4-imidazolecarboxamide (R04559, EC 4.3.2.2). Catalysed by adenylosuccinate lyase: 122589976, 122603275.
1-(5'-Phosphoribosyl)-5-amino-4-imidazolecarboxamide <=> 1-(5'-Phosphoribosyl)-5-formamido-4-imidazolecarboxamide. 10-Formyltetrahydrofolate + 1-(5'-Phosphoribosyl)-5-amino-4-imidazolecarboxamide <=> Tetrahydrofolate + 1-(5'-Phosphoribosyl)-5-formamido-4-imidazolecarboxamide (R04560, EC 2.1.2.3). Catalysed by phosphoribosylaminoimidazolecarboxamide formyltransferase / IMP cyclohydrolase: 122586880.
(2S,3S)-3-Hydroxy-2-methylbutanoyl-CoA <=> 2-Methylbut-2-enoyl-CoA. (2S,3S)-3-Hydroxy-2-methylbutanoyl-CoA <=> 2-Methylbut-2-enoyl-CoA + H2O (R04204, EC 4.2.1.17). Catalysed by enoyl-CoA hydratase: 122587354.
(-)-Jasmonic acid <=> Methyl jasmonate. S-Adenosyl-L-methionine + (-)-Jasmonic acid <=> S-Adenosyl-L-homocysteine + Methyl jasmonate (R05759, EC 2.1.1.141). Catalysed by jasmonate O-methyltransferase: 122608415, 122608723.
Divinyl chlorophyllide a <=> Chlorophyllide. Divinyl chlorophyllide a + NADPH + H+ <=> Chlorophyllide + NADP+ (R06272, EC 1.3.1.75). Catalysed by divinyl chlorophyllide a 8-vinyl-reductase: 122578096.
Chlorophyllide <=> Protochlorophyllide. Chlorophyllide + NADP+ <=> Protochlorophyllide + NADPH + H+ (R03845, EC 1.3.1.33). Catalysed by protochlorophyllide reductase: 122594147, 122611122, 122611279.
Protochlorophyllide <=> Divinylprotochlorophyllide. Divinylprotochlorophyllide + NADPH + H+ <=> Protochlorophyllide + NADP+ (R06896, EC 1.3.1.75). Catalysed by divinyl chlorophyllide a 8-vinyl-reductase: 122578096.
Chlorophyllide <=> Chlorophyll a. Chlorophyll a + H2O <=> Chlorophyllide + Phytol (R05618, EC 3.1.1.14). Catalysed by chlorophyllase: 122592936, 122593774, 122608201.
Chlorophyll a <=> Pheophytin a. Chlorophyll a + 2 H+ <=> Pheophytin a + Magnesium cation (R08584, EC 4.99.1.10). Catalysed by magnesium dechelatase: 122578174, 122578492, 122582843.
Chlorophyllide <=> Chlorophyll a. Chlorophyllide + Phytyl diphosphate <=> Chlorophyll a + Diphosphate (R06284, EC 2.5.1.62). Catalysed by chlorophyll/bacteriochlorophyll a synthase: 122590723.
Chlorophyllide <=> 7(1)-Hydroxychlorophyllide a. Chlorophyllide + Oxygen + NADPH + H+ <=> 7(1)-Hydroxychlorophyllide a + H2O + NADP+ (R08203, EC 1.14.13.122). Catalysed by chlorophyllide a oxygenase: 122588511.
7(1)-Hydroxychlorophyllide a <=> Chlorophyllide b. 7(1)-Hydroxychlorophyllide a + Oxygen + NADPH + H+ <=> Chlorophyllide b + 2 H2O + NADP+ (R08204, EC 1.14.13.122). Catalysed by chlorophyllide a oxygenase: 122588511.
Chlorophyllide b <=> Chlorophyll b. Chlorophyllide b + Phytyl diphosphate <=> Chlorophyll b + Diphosphate (R09067, EC 2.5.1.62). Catalysed by chlorophyll/bacteriochlorophyll a synthase: 122590723.
Chlorophyll b <=> 7(1)-Hydroxychlorophyll a. 7(1)-Hydroxychlorophyll a + NAD+ <=> Chlorophyll b + NADH + H+ (R09069, EC 1.1.1.294). Catalysed by chlorophyll(ide) b reductase: 122595369, 122596131.
7(1)-Hydroxychlorophyll a <=> Chlorophyll a. 7(1)-Hydroxychlorophyll a + 2 Reduced ferredoxin + 2 H+ <=> Chlorophyll a + 2 Oxidized ferredoxin + H2O (R09071, EC 1.17.7.2). Catalysed by 7-hydroxymethyl chlorophyll a reductase: 122601359.
Chlorophyll b <=> 7(1)-Hydroxychlorophyll a. 7(1)-Hydroxychlorophyll a + NADP+ <=> Chlorophyll b + NADPH + H+ (R09070, EC 1.1.1.294). Catalysed by chlorophyll(ide) b reductase: 122595369, 122596131.
Chlorophyllide b <=> Chlorophyll b. Chlorophyll b + H2O <=> Chlorophyllide b + Phytol (R09068, EC 3.1.1.14). Catalysed by chlorophyllase: 122592936, 122593774, 122608201.
7(1)-Hydroxychlorophyllide a <=> Chlorophyllide b. 7(1)-Hydroxychlorophyllide a + NAD+ <=> Chlorophyllide b + NADH + H+ (R08914, EC 1.1.1.294). Catalysed by chlorophyll(ide) b reductase: 122595369, 122596131.
7(1)-Hydroxychlorophyllide a <=> Chlorophyllide b. 7(1)-Hydroxychlorophyllide a + NADP+ <=> Chlorophyllide b + NADPH + H+ (R08915, EC 1.1.1.294). Catalysed by chlorophyll(ide) b reductase: 122595369, 122596131.
Chlorophyllide <=> Pheophorbide a. Chlorophyllide + 2 H+ <=> Pheophorbide a + Magnesium cation (R09033, EC 4.99.1.10). Catalysed by magnesium dechelatase: 122578174, 122578492, 122582843.
Pheophorbide a <=> Red chlorophyll catabolite. Pheophorbide a + 2 Reduced ferredoxin + 2 H+ + Oxygen <=> Red chlorophyll catabolite + 2 Oxidized ferredoxin (R08921, EC 1.14.15.17). Catalysed by pheophorbide a oxygenase: 122581878.
Bacteriochlorophyllide a <=> Geranylgeranyl bacteriochlorophyllide a. Geranylgeranyl diphosphate + Bacteriochlorophyllide a <=> Geranylgeranyl bacteriochlorophyllide a + Diphosphate (R11514, EC 2.5.1.133). Catalysed by chlorophyll/bacteriochlorophyll a synthase: 122590723.
Divinyl chlorophyllide a <=> Divinylprotochlorophyllide. Divinyl chlorophyllide a + NADP+ <=> Divinylprotochlorophyllide + NADPH + H+ (R06286, EC 1.3.1.33). Catalysed by protochlorophyllide reductase: 122594147, 122611122, 122611279.
Cyanidin <=> Leucocyanidin. Cyanidin + Succinate + CO2 + 2 H2O <=> Leucocyanidin + 2-Oxoglutarate + Oxygen + H+ (R05036, EC 1.14.20.4). Catalysed by anthocyanidin synthase: 122599614.
Leucocyanidin <=> Taxifolin. Leucocyanidin + NADP+ <=> Taxifolin + NADPH + H+ (R03636, EC 1.1.1.219). Catalysed by bifunctional dihydroflavonol 4-reductase/flavanone 4-reductase: 122602690.
Leucocyanidin <=> Taxifolin. Leucocyanidin + 2-Oxoglutarate + Oxygen <=> Taxifolin + Succinate + CO2 + H2O (R05723, EC 1.14.20.4). Catalysed by anthocyanidin synthase: 122599614.
Delphinidin <=> Leucodelphinidin. Delphinidin + Succinate + CO2 + 2 H2O <=> Leucodelphinidin + 2-Oxoglutarate + Oxygen + H+ (R05037, EC 1.14.20.4). Catalysed by anthocyanidin synthase: 122599614.
Leucodelphinidin <=> Dihydromyricetin. Leucodelphinidin + NADP+ <=> Dihydromyricetin + NADPH + H+ (R05038, EC 1.1.1.219). Catalysed by bifunctional dihydroflavonol 4-reductase/flavanone 4-reductase: 122602690.
Lathosterol <=> 7-Dehydrocholesterol. Lathosterol + 2 Ferrocytochrome b5 + Oxygen + 2 H+ <=> 7-Dehydrocholesterol + 2 Ferricytochrome b5 + 2 H2O (R07215, EC 1.14.19.20). Catalysed by Delta7-sterol 5-desaturase: 122579677, 122580417, 122585197, 122610167.
1,7-Dimethylxanthine <=> 1,7-Dimethyluric acid. 1,7-Dimethylxanthine + Oxygen + H2O <=> 1,7-Dimethyluric acid + Hydrogen peroxide (R07977, EC 1.17.3.2). Catalysed by xanthine dehydrogenase/oxidase: 122602516, 122602642.
Primary fluorescent chlorophyll catabolite <=> Red chlorophyll catabolite. Primary fluorescent chlorophyll catabolite + 2 Oxidized ferredoxin <=> Red chlorophyll catabolite + 2 Reduced ferredoxin + 2 H+ (R09032, EC 1.3.7.12). Catalysed by red chlorophyll catabolite reductase: 122603307.
Long-chain aldehyde <=> Alkane. Long-chain aldehyde <=> Alkane + CO (R09466, EC 4.1.99.5). Catalysed by aldehyde decarbonylase: 122590796, 122593064, 122595065, 122607219.
(2E,6E)-Farnesol <=> trans,trans-Farnesyl phosphate. (2E,6E)-Farnesol + CTP <=> trans,trans-Farnesyl phosphate + CDP (R09849, EC 2.7.1.216). Catalysed by farnesol kinase: 122592675, 122592836, 122608516.
(+)-Secoisolariciresinol <=> (-)-Lariciresinol. (+)-Secoisolariciresinol + NADP+ <=> (-)-Lariciresinol + NADPH + H+ (R10228, EC 1.23.1.4). Catalysed by pinoresinol/lariciresinol reductase: 122580001, 122600817, 122600894, 122600922, 122602236.
(-)-Lariciresinol <=> (-)-Pinoresinol. (-)-Lariciresinol + NADP+ <=> (-)-Pinoresinol + NADPH + H+ (R10227, EC 1.23.1.3). Catalysed by pinoresinol/lariciresinol reductase: 122580001, 122600817, 122600894, 122600922, 122602236.
(2E,6E)-Farnesol <=> 2-trans,6-trans-Farnesal. (2E,6E)-Farnesol + NAD+ <=> 2-trans,6-trans-Farnesal + NADH + H+ (R10412, EC 1.1.1.354). Catalysed by NAD+-dependent farnesol dehydrogenase: 122607565.
Very-long-chain (3R)-3-hydroxyacyl-CoA <=> Very-long-chain 3-oxoacyl-CoA. Very-long-chain (3R)-3-hydroxyacyl-CoA + NADP+ <=> Very-long-chain 3-oxoacyl-CoA + NADPH + H+ (R10826, EC 1.1.1.330). Catalysed by 17beta-estradiol 17-dehydrogenase / very-long-chain 3-oxoacyl-CoA reductase: 122578220, 122578405, 122595738, 122597939.
Very-long-chain (3R)-3-hydroxyacyl-CoA <=> Very-long-chain trans-2,3-dehydroacyl-CoA. Very-long-chain (3R)-3-hydroxyacyl-CoA <=> Very-long-chain trans-2,3-dehydroacyl-CoA + H2O (R10827, EC 4.2.1.134). Catalysed by very-long-chain (3R)-3-hydroxyacyl-CoA dehydratase: 122591068, 122603646, 122610786.
Very-long-chain trans-2,3-dehydroacyl-CoA <=> Very-long-chain acyl-CoA. Very-long-chain acyl-CoA + NADP+ <=> Very-long-chain trans-2,3-dehydroacyl-CoA + NADPH + H+ (R10828, EC 1.3.1.93). Catalysed by very-long-chain enoyl-CoA reductase: 122604998.
Bacteriochlorophyll a <=> Geranylgeranyl bacteriochlorophyllide a. Bacteriochlorophyll a + 3 NADP+ <=> Geranylgeranyl bacteriochlorophyllide a + 3 NADPH + 3 H+ (R11226, EC 1.3.1.111). Catalysed by geranylgeranyl diphosphate/geranylgeranyl-bacteriochlorophyllide a reductase: 122589605, 122609866.
Dihydro-4-coumaroyl-CoA <=> Phloretin. Dihydro-4-coumaroyl-CoA + 3 Malonyl-CoA <=> Phloretin + 4 CoA + 3 CO2 (R12117, EC 2.3.1.74). Catalysed by chalcone synthase: 122595292, 122602780, 122603111, 122603276, 122605403, 122605404, 122605405.
9-Hydroxy-12-oxo-10(E),15(Z)-octadecadienoic acid <=> 9-Hydroxy-12-oxo-15(Z)-octadecenoic acid. 9-Hydroxy-12-oxo-10(E),15(Z)-octadecadienoic acid + NADPH + H+ <=> 9-Hydroxy-12-oxo-15(Z)-octadecenoic acid + NADP+ (R12141, EC 1.3.1.-). Catalysed by chloroplastic oxoene reductase: 122581551, 122581923, 122592417.
Links (11R)-Carlactonoic acid and (11R)-Methyl carlactonoate. (11R)-Carlactonoic acid + S-Adenosyl-L-methionine <=> (11R)-Methyl carlactonoate + S-Adenosyl-L-homocysteine (R13561, EC 2.1.1.-). Catalysed by carlactonoate methyltransferase: 122580233.
Links (11R)-Methyl carlactonoate and (11R)-Hydroxymethyl carlactonoate. (11R)-Methyl carlactonoate + 2-Oxoglutarate + Oxygen <=> (11R)-Hydroxymethyl carlactonoate + Succinate + CO2 (R13562, EC 1.14.11.-). Catalysed by methylcarlactonoate oxidoreductase: 122585907.
UDP-glucose <=> D-Glucose 1-phosphate. UDP-glucose + H2O <=> UMP + D-Glucose 1-phosphate (R00287, EC 3.6.1.9). Catalysed by ectonucleotide pyrophosphatase/phosphodiesterase family member 1/3: 122599592, 122602284.
UDP-glucose <=> D-Glucose 1-phosphate. UTP + D-Glucose 1-phosphate <=> Diphosphate + UDP-glucose (R00289, EC 2.7.7.64, 2.7.7.9). Catalysed by UTP--glucose-1-phosphate uridylyltransferase: 122592285, 122609978; UDP-sugar pyrophosphorylase: 122603150, 122609402.
UDP-glucose <=> Amylose. UDP-glucose + Amylose <=> UDP + Amylose (R00292, EC 2.4.1.242). Catalysed by granule-bound starch synthase: 122590970.
D-Fructose <=> D-Fructose 6-phosphate. ATP + D-Fructose <=> ADP + D-Fructose 6-phosphate (R00760, EC 2.7.1.1, 2.7.1.4). Catalysed by hexokinase: 122580277, 122585352, 122595225, 122603147, 122607302; fructokinase: 122581844, 122586992, 122588913, 122597226, 122602888, 122603412.
UDP-glucose <=> Sucrose 6'-phosphate. UDP-glucose + D-Fructose 6-phosphate <=> UDP + Sucrose 6'-phosphate (R00766, EC 2.4.1.14). Catalysed by sucrose-phosphate synthase: 122579489, 122584911, 122595990, 122598998, 122604031.
Sucrose 6'-phosphate <=> Sucrose. Sucrose 6'-phosphate + H2O <=> Sucrose + Orthophosphate (R00805, EC 3.1.3.24). Catalysed by sucrose-6-phosphatase: 122581364, 122602998.
Sucrose <=> D-Fructose. Sucrose + H2O <=> D-Fructose + D-Glucose (R00801, EC 3.2.1.20, 3.2.1.26). Catalysed by alpha-glucosidase: 122589864; beta-fructofuranosidase: 122579049, 122581484, 122586939, 122587999, 122591139, 122592370, 122600210, 122604378, 122605686, 122605841, 122606985, 122607588; beta-fructofuranosidase: 122578282, 122579886, 122584696, 122598029, 122603923.
Sucrose <=> UDP-glucose. UDP-glucose + D-Fructose <=> UDP + Sucrose (R00806, EC 2.4.1.13). Catalysed by sucrose synthase: 122582187, 122582189, 122584953, 122585299, 122590987, 122591036, 122602820.
UDP-glucose <=> alpha,alpha'-Trehalose 6-phosphate. UDP-glucose + alpha-D-Glucose 6-phosphate <=> UDP + alpha,alpha'-Trehalose 6-phosphate (R02737, EC 2.4.1.15). Catalysed by trehalose 6-phosphate synthase/phosphatase: 122578825, 122580211, 122582492, 122592924, 122594088, 122594874, 122595379, 122595728, 122599739, 122600143, 122600253, 122600299.
alpha,alpha'-Trehalose 6-phosphate <=> alpha,alpha-Trehalose. alpha,alpha'-Trehalose 6-phosphate + H2O <=> alpha,alpha-Trehalose + Orthophosphate (R02778, EC 3.1.3.12). Catalysed by trehalose 6-phosphate phosphatase: 122588502, 122603774, 122608809; trehalose 6-phosphate synthase/phosphatase: 122578825, 122580211, 122582492, 122592924, 122594088, 122594874, 122595379, 122595728, 122599739, 122600143, 122600253, 122600299.
Links UDP-glucose and UDP-6-sulfoquinovose. UDP-glucose + Sulfite <=> UDP-6-sulfoquinovose + H2O (R05775, EC 3.13.1.1). Catalysed by UDP-sulfoquinovose synthase: 122578984.
(S)-3-Methyl-2-oxopentanoic acid + Enzyme N6-(lipoyl)lysine <=> [Dihydrolipoyllysine-residue (2-methylpropanoyl)transferase] S-(2-methylbutanoyl)dihydrolipoyllysine + CO2 (R04225, EC 1.2.4.4). Catalysed by 2-oxoisovalerate dehydrogenase E1 component subunit alpha: 122579711, 122581579, 122582201; 2-oxoisovalerate dehydrogenase E1 component subunit beta: 122604083.
Prephytoene diphosphate <=> all-trans-Phytoene + Diphosphate (R07270, EC 2.5.1.32). Catalysed by 15-cis-phytoene synthase: 122596107, 122602636, 122610053.
Episterol + 2 Ferrocytochrome b5 + Oxygen + 2 H+ <=> 5,7,24(28)-Ergostatrienol + 2 Ferricytochrome b5 + 2 H2O (R07505). Catalysed by Delta7-sterol 5-desaturase: 122579677, 122580417, 122585197, 122610167.
Enzyme N6-(dihydrolipoyl)lysine + NAD+ <=> Enzyme N6-(lipoyl)lysine + NADH + H+ (R07618, EC 1.8.1.4). Catalysed by dihydrolipoyl dehydrogenase: 122578403, 122595555, 122602394, 122610755.

Other genes on the map:
122599160: pyruvate, phosphate dikinase, chloroplastic [K01006; EC 2.7.9.1]
122582851: pyruvate decarboxylase 1 [K01568; EC 4.1.1.1]
122586669: pyruvate decarboxylase 1-like [K01568; EC 4.1.1.1]
122595590: pyruvate decarboxylase 1 isoform X1 [K01568; EC 4.1.1.1]
122606999: pyruvate decarboxylase 2 [K01568; EC 4.1.1.1]
122609273: pyruvate decarboxylase 2-like [K01568; EC 4.1.1.1]
122581795: N-carbamoylputrescine amidase [K12251; EC 3.5.1.53]
122596328: cytochrome P450 734A1 [K15639; EC 1.14.-.-]
122580043: cytochrome P450 711A1 [K20771; EC 1.14.-.-]
122585772: cytochrome P450 711A1-like [K20771; EC 1.14.-.-]
122593897: cytochrome P450 711A1-like [K20771; EC 1.14.-.-]
122606250: cytochrome P450 711A1-like [K20771; EC 1.14.-.-]
122593758: gamma-glutamyl peptidase 3-like [K22314; EC 3.4.19.16]
122594670: gamma-glutamyl peptidase 3-like [K22314; EC 3.4.19.16]
122598474: gamma-glutamyl peptidase 5-like [K22314; EC 3.4.19.16]
122600190: gamma-glutamyl peptidase 5-like [K22314; EC 3.4.19.16]
122592771: O-methyltransferase 1, chloroplastic [K29202; EC 2.1.1.4]

Modules complete in this genome:
Lysine biosynthesis, DAP aminotransferase pathway, aspartate => lysine (M00527)
Tocopherol/tocotorienol biosynthesis, homogentisate + phytyl/geranylgeranyl-PP => tocopherol/tocotorienol (M00112)
Jasmonic acid biosynthesis (M00113)
Valine/isoleucine biosynthesis, pyruvate => valine / 2-oxobutanoate => isoleucine (M00019)
Cysteine biosynthesis, serine => cysteine (M00021)
Shikimate pathway, phosphoenolpyruvate + erythrose-4P => chorismate (M00022)
Tryptophan biosynthesis, chorismate => tryptophan (M00023)
Riboflavin biosynthesis, plants and bacteria, GTP => riboflavin/FMN/FAD (M00125)
Ethylene biosynthesis, methionine => ethylene (M00368)
C10-C20 isoprenoid biosynthesis, bacteria (M00364)
C10-C20 isoprenoid biosynthesis, plants (M00366)
Histidine biosynthesis, PRPP => histidine (M00026)
Tyrosine biosynthesis, chorismate => arogenate => tyrosine (M00040)
Flavanone biosynthesis, phenylalanine => naringenin (M00137)
Flavonoid biosynthesis, naringenin => pelargonidin (M00138)
Monolignol biosynthesis, phenylalanine/tyrosine => monolignol (M00039)
Castasterone biosynthesis, plants, campesterol => castasterone (M00371)
Glyoxylate cycle (M00012)
Abscisic acid biosynthesis, plants, 9'-cis-neoxanthin/9-cis-violaxanthin => abscisic acid (M00372)
Ascorbate biosynthesis, plants, fructose-6P => ascorbate (M00114)
Threonine biosynthesis, aspartate => homoserine => threonine (M00018)
Heme biosynthesis, plants and bacteria, glutamate => heme (M00121)
C5 isoprenoid biosynthesis, mevalonate pathway (M00095)
C5 isoprenoid biosynthesis, non-mevalonate pathway (M00096)
Lycopene biosynthesis, geranylgeranyl-PP => lycopene (M00097)
Photorespiration (M00532)
Leucine biosynthesis, 2-oxoisovalerate => 2-oxoisocaproate (M00432)
Phenylalanine biosynthesis, chorismate => arogenate => phenylalanine (M00910)
Gibberellin A12 biosynthesis, plants, GAPP => GA12 (M00927)
Phytosterol biosynthesis, squalene 2,3-epoxide => campesterol/sitosterol (M00917)
Phylloquinone biosynthesis, chorismate (+ phytyl-PP) => phylloquinol (M00932)
Plastoquinone biosynthesis, homogentisate + solanesyl-PP => plastoquinol (M00933)
Melatonin biosynthesis, plants, tryptophan => serotonin => melatonin (M00936)
Gibberellin A4/A1 biosynthesis, plants, GA12/GA53 => GA4/GA1 (M00928)
Lutein biosynthesis, plants, lycopene => lutein (M01040)
Xanthophyll cycle (M01046)
Zeaxanthin biosynthesis, lycopene => beta-carotene => zeaxanthin (M01045)

Related pathways:
Glycolysis / Gluconeogenesis; Citrate cycle (TCA cycle); Pentose phosphate pathway; Ascorbate and aldarate metabolism; Cutin, suberine and wax biosynthesis; Steroid biosynthesis; Ubiquinone and other terpenoid-quinone biosynthesis; Arginine biosynthesis; Purine metabolism; Caffeine metabolism; Alanine, aspartate and glutamate metabolism; Glycine, serine and threonine metabolism; Monobactam biosynthesis; Cysteine and methionine metabolism; Valine, leucine and isoleucine degradation; Valine, leucine and isoleucine biosynthesis; Lysine biosynthesis; Histidine metabolism; Tryptophan metabolism; Phenylalanine, tyrosine and tryptophan biosynthesis; Phosphonate and phosphinate metabolism; Cyanoamino acid metabolism; Starch and sucrose metabolism; Glycerophospholipid metabolism; alpha-Linolenic acid metabolism; Glyoxylate and dicarboxylate metabolism; Butanoate metabolism; Riboflavin metabolism; Pantothenate and CoA biosynthesis; Porphyrin metabolism; Terpenoid backbone biosynthesis; Monoterpenoid biosynthesis; Diterpenoid biosynthesis; Brassinosteroid biosynthesis; Carotenoid biosynthesis; Zeatin biosynthesis; Sesquiterpenoid and triterpenoid biosynthesis; Phenylpropanoid biosynthesis; Flavonoid biosynthesis; Isoflavonoid biosynthesis; Flavone and flavonol biosynthesis; Stilbenoid, diarylheptanoid and gingerol biosynthesis; Isoquinoline alkaloid biosynthesis; Tropane, piperidine and pyridine alkaloid biosynthesis; Betalain biosynthesis; Glucosinolate biosynthesis; Biosynthesis of various plant secondary metabolites
